Glycolysis/gluconeogenesis in Enterococcus faecium LCT EF90
Subsystem of AGORA2 Enterococcus faecium LCT EF90, a genome-scale metabolic model of Enterococcus faecium LCT EF90, version 2.01. It holds 31 reactions and 72 genes.

- H2O + Salicin 6-phosphate → 2-(Hydroxymethyl)phenol + D-Glucose 6-phosphate in the cytosol. 6-phospho-beta-glucosidase (EC 3.2.1.86), encoded by W75_RS0102755 or WP_002305593.1 or WP_002291686.1 or WP_002329076.1 or WP_016853075.1 or WP_002291139.1 or W75_RS0101530 or W75_RS0101525 or W75_RS0107690 or W75_RS0110680.
- D-Glucose 6-phosphate ⇌ beta-D-glucose 6-phosphate in the cytosol. alpha-D-Glucose 6-phosphate ketol-isomerase (EC 5.3.1.9), encoded by WP_002290415.1 or W75_RS0100990.
- beta-D-glucose 6-phosphate ⇌ D-Fructose 6-phosphate in the cytosol. beta-D-Glucose 6-phosphate ketol-isomerase (EC 5.3.1.9), encoded by WP_002290415.1 or W75_RS0100990.
- ATP + D-Fructose 6-phosphate → ADP + D-Fructose 1,6-bisphosphate + H+ in the cytosol. Phosphofructokinase (EC 2.7.1.11), encoded by 1167697.3.2031_22.peg.
- D-Fructose 1,6-bisphosphate ⇌ Dihydroxyacetone phosphate + Glyceraldehyde 3-phosphate in the cytosol. Fructose-Bisphosphate Aldolase (EC 4.1.2.13), encoded by 1167697.3.2417_5.peg or 1167697.3.2552_4.peg or 1167697.3.629_5.peg.
- Dihydroxyacetone phosphate ⇌ Glyceraldehyde 3-phosphate in the cytosol. Triose-Phosphate Isomerase (EC 5.3.1.1), encoded by 1167697.3.236_45.peg.
- Glyceraldehyde 3-phosphate + NAD+ + phosphate ⇌ 3-Phospho-D-glyceroyl phosphate + H+ + NADH in the cytosol. Glyceraldehyde-3-Phosphate Dehydrogenase (EC 1.2.1.12, 1.2.1.59), encoded by 1167697.3.1803_11.peg or 1167697.3.238_11.peg or 1167697.3.2551_11.peg.
- 3-Phospho-D-glyceroyl phosphate ⇌ 2,3-bisphosphonato-D-glycerate(5-) + H+ in the cytosol. Diphosphoglyceromutase (EC 5.4.2.4), encoded by W75_RS0103145.
- 3-Phospho-D-glycerate + ATP ⇌ 3-Phospho-D-glyceroyl phosphate + ADP in the cytosol. Phosphoglycerate Kinase (EC 2.7.2.3), encoded by 1167697.3.237_30.peg.
- D-Fructose 1,6-bisphosphate + H2O → D-Fructose 6-phosphate + phosphate in the cytosol. Fructose-Bisphosphatase (EC 3.1.3.11), encoded by 1167697.3.265_9.peg.
- D-Glucose 6-phosphate ⇌ D-Fructose 6-phosphate in the cytosol. Glucose-6-Phosphate Isomerase (EC 5.3.1.9), encoded by 1167697.3.47_27.peg.
- beta D-Glucose 1-phosphate ⇌ beta-D-glucose 6-phosphate in the cytosol. phosphoglucomutase (EC 5.4.2.2), encoded by (W75_RS0112920 or WP_002332315.1 or W75_RS0102595 or W75_RS0111675 or WP_002329614.1 or W75_RS0103605) or (W75_RS0102595 or WP_002332315.1 or W75_RS0112920 or W75_RS0103605 or W75_RS0111675 or WP_002329614.1).
- D-Glucose 1-phosphate ⇌ D-Glucose 6-phosphate in the cytosol. Phosphoglucomutase (EC 5.4.2.2, 5.4.2.5, 5.4.2.8), encoded by (WP_002291690.1 or W75_RS0101515) or (WP_002329614.1 or W75_RS0111675 or W75_RS0103605 or W75_RS0112920 or WP_002332315.1 or W75_RS0102595).
- H2O + Salicin 6-phosphate → 2-(Hydroxymethyl)phenol + beta-D-glucose 6-phosphate in the cytosol. Salicin 6 phosphate glucohydrolase (EC 3.2.1.86), encoded by (W75_RS0102755 or WP_002291686.1 or WP_002305593.1 or W75_RS0101530 or WP_002329076.1 or WP_016853075.1 or WP_002291139.1 or W75_RS0110680 or W75_RS0107690 or W75_RS0101525) or (W75_RS0110680 or W75_RS0107690 or W75_RS0101525 or W75_RS0101530 or WP_002329076.1 or WP_002291139.1 or WP_016853075.1 or WP_002291686.1 or WP_002305593.1 or W75_RS0102755).
- Arbutin 6-phosphate + H2O → D-Glucose 6-phosphate + Hydroquinone in the cytosol. Arbutin 6-phosphate glucohydrolase (EC 3.2.1.86), encoded by W75_RS0110680 or W75_RS0101525 or W75_RS0107690 or W75_RS0101530 or WP_002291139.1 or WP_016853075.1 or WP_002329076.1 or WP_002291686.1 or WP_002305593.1 or W75_RS0102755.
- Arbutin 6-phosphate + H2O → beta-D-glucose 6-phosphate + Hydroquinone in the cytosol. Arbutin 6-phosphate glucohydrolase (EC 3.2.1.86), encoded by (W75_RS0101530 or WP_002329076.1 or WP_002291139.1 or WP_016853075.1 or W75_RS0110680 or W75_RS0101525 or W75_RS0107690 or W75_RS0102755 or WP_002291686.1 or WP_002305593.1) or (WP_002291686.1 or WP_002305593.1 or W75_RS0102755 or W75_RS0110680 or W75_RS0107690 or W75_RS0101525 or W75_RS0101530 or WP_002329076.1 or WP_016853075.1 or WP_002291139.1).
- Acetate + ATP + CoA → Acetyl-CoA + AMP + Diphosphate in the cytosol. Acetyl Coenzyme A Synthetase (EC 6.2.1.1), no gene assigned.
- S-Acetyldihydrolipoamide + CoA ⇌ Acetyl-CoA + dihydrolipoamide in the cytosol. pyruvate dehydrogenase (dihydrolipoamide) reversible (EC 2.3.1.12), encoded by W75_RS0100180.
- dihydrolipoamide + NAD+ → H+ + lipoamide + NADH in the cytosol. pyruvate dehydrogenase (dihydrolipoamide dehydrogenase) (EC 1.8.1.4), encoded by W75_RS0100175 or W75_RS0103130.
- alpha-D-Hexose 1-phosphate ⇌ alpha-D-Hexose 6-phosphate in the cytosol. alpha-D-Hexose 1-phosphate 1,6-phosphomutase, encoded by W75_RS0103605 or WP_002329614.1 or W75_RS0111675 or WP_002332315.1 or W75_RS0112920 or W75_RS0102595.
- Ethanol + NAD+ ⇌ Acetaldehyde + H+ + NADH in the cytosol. alcohol dehydrogenase (ethanol) (EC 1.1.1.1, 1.1.1.71), encoded by (W75_RS0104625 or W75_RS13915 or WP_002292500.1 or WP_002293412.1) or (W75_RS0104625 or W75_RS13915 or WP_002292500.1 or WP_002293412.1).
- 6-Phospho-beta-D-glucosyl-(1,4)-D-glucose + H2O → D-Glucose 6-phosphate + D-glucose in the cytosol. 6-phospho-beta-glucosidase (EC 3.2.1.86), encoded by (W75_RS0102755 or WP_002291686.1 or WP_002305593.1 or W75_RS0101530 or WP_002291139.1 or WP_016853075.1 or WP_002329076.1 or W75_RS0110680 or W75_RS0107690 or W75_RS0101525) or (W75_RS0107690 or W75_RS0101525 or W75_RS0110680 or WP_002329076.1 or WP_002291139.1 or WP_016853075.1 or W75_RS0101530 or WP_002305593.1 or WP_002291686.1 or W75_RS0102755).
- beta D-glucose ⇌ D-glucose in the cytosol. aldose 1-epimerase (glucose), reversible (EC 5.1.3.3), encoded by W75_RS0103235 or W75_RS0103450 or W75_RS0111670 or W75_RS0103610 or WP_002335633.1.
- ATP + D-glucose → ADP + D-Glucose 6-phosphate + H+ in the cytosol. Hexokinase (D-Glucose:ATP) (EC 2.7.1.1, 2.7.1.2), encoded by WP_002308870.1 or W75_RS0107950.
- D-Glycerate 2-phosphate ⇌ H2O + Phosphoenolpyruvate in the cytosol. Enolase (EC 4.2.1.11), encoded by 1167697.3.235_3.peg.
- ADP + H+ + Phosphoenolpyruvate → ATP + Pyruvate in the cytosol. Pyruvate Kinase (EC 2.7.1.40), encoded by 1167697.3.2030_36.peg.
- L-lactate + NAD+ ⇌ H+ + NADH + Pyruvate in the cytosol. L-Lactate Dehydrogenase (EC 1.1.1.27), encoded by (WP_002329192.1 or E6A31_RS12500 or W75_RS0109250 or W75_RS0106375) or (W75_RS0109250 or W75_RS0106375 or WP_002329192.1 or E6A31_RS12500).
- ATP + D-Fructose 1-phosphate → ADP + D-Fructose 1,6-bisphosphate + H+ in the cytosol. fructose-1-phosphate kinase (EC 2.7.1.56), encoded by ((W75_RS0110510 or W75_RS0104250 or W75_RS0108430 or WP_002329300.1 or WP_002331209.1) and (W75_RS0110510 or W75_RS0104250 or W75_RS0100425 or WP_002290553.1 or WP_002291810.1)) or (WP_002314506.1 or W75_RS0103240).
- ATP + beta D-glucose → ADP + beta-D-glucose 6-phosphate + H+ in the cytosol. ATPD-glucose 6-phosphotransferase (EC 2.7.1.1), encoded by W75_RS0107950 or WP_002308870.1.
- ATP + D-Tagatose 6-phosphate → ADP + H+ + D-Tagatose 1,6-biphosphate in the cytosol. Phosphofructokinase (EC 2.7.1.11), encoded by ((W75_RS0100425 or W75_RS0110510 or W75_RS0104250 or WP_002291810.1 or WP_002290553.1) and (W75_RS0108430 or WP_002331209.1 or WP_002329300.1 or W75_RS0110510 or W75_RS0104250)) or (WP_002310395.1 or W75_RS0110820) or (W75_RS0103365 or W75_RS0104515 or W75_RS0102655) or WP_002293073.1 or (WP_002314506.1 or W75_RS0103240).
- D-Glycerate 2-phosphate ⇌ 3-Phospho-D-glycerate in the cytosol. Phosphoglycerate Mutase (EC 5.4.2.1, 5.4.2.11, 5.4.2.12), encoded by 1167697.3.1599_33.peg or 1167697.3.2222_33.peg or 1167697.3.357_33.peg or 1167697.3.939_33.peg.

Genes: W75_RS0102755, WP_002305593.1, WP_002291686.1, WP_002329076.1, WP_016853075.1, WP_002291139.1, W75_RS0101530, W75_RS0101525, W75_RS0107690, W75_RS0110680, W75_RS0103605, WP_002329614.1, W75_RS0111675, WP_002332315.1, W75_RS0112920, W75_RS0102595, W75_RS0104625, W75_RS13915, WP_002292500.1, WP_002293412.1, W75_RS0103145, 1167697.3.235_3.peg, 1167697.3.2417_5.peg, 1167697.3.2552_4.peg, 1167697.3.629_5.peg, 1167697.3.265_9.peg, W75_RS0110510, W75_RS0104250, W75_RS0108430, WP_002329300.1, WP_002331209.1, W75_RS0100425, WP_002290553.1, WP_002291810.1, WP_002314506.1, W75_RS0103240, WP_002290415.1, W75_RS0100990, W75_RS0103235, W75_RS0103450, W75_RS0111670, W75_RS0103610, WP_002335633.1, 1167697.3.1803_11.peg, 1167697.3.238_11.peg, 1167697.3.2551_11.peg, WP_002308870.1, W75_RS0107950, WP_002329192.1, E6A31_RS12500, W75_RS0109250, W75_RS0106375, W75_RS0100180, W75_RS0100175, W75_RS0103130, 1167697.3.2031_22.peg, WP_002310395.1, W75_RS0110820, W75_RS0103365, W75_RS0104515, W75_RS0102655, WP_002293073.1, 1167697.3.47_27.peg, 1167697.3.237_30.peg, 1167697.3.1599_33.peg, 1167697.3.2222_33.peg, 1167697.3.357_33.peg, 1167697.3.939_33.peg, WP_002291690.1, W75_RS0101515, 1167697.3.2030_36.peg, 1167697.3.236_45.peg